Pathway: Tryptophan metabolism - Enterobacter hormaechei CAV1176
KEGG pathway ehm00380
Organism: Enterobacter hormaechei CAV1176 (Prokaryotes > Bacteria > Enterobacteria > Enterobacter)
Derived from the reference map by orthology, which does not show that the pathway is active here.
Class: Metabolism > Amino acid metabolism

Reactions:
- 3-Hydroxyanthranilate => Cinnavalininate. 2 3-Hydroxyanthranilate + 4 Oxygen <=> Cinnavalininate + 2 Superoxide + 2 Hydrogen peroxide + 2 H+ (R02670, EC 1.11.1.21, 1.11.1.6). Catalysed by catalase: katE (AB284_15945); catalase-peroxidase: AB284_04865.
- Indolepyruvate => Indole-3-acetaldehyde. Indolepyruvate <=> Indole-3-acetaldehyde + CO2 (R01974, EC 4.1.1.74). Catalysed by indolepyruvate decarboxylase: AB284_09740.
- 2-Oxoadipate => Glutaryl-CoA. 2-Oxoadipate + CoA + NAD+ <=> Glutaryl-CoA + CO2 + NADH + H+ (R01933, EC 1.2.1.-). Catalysed by dihydrolipoyl dehydrogenase: AB284_21165; 2-oxoglutarate dehydrogenase E2 component (dihydrolipoamide succinyltransferase): AB284_18600.
- Crotonoyl-CoA => (S)-3-Hydroxybutanoyl-CoA. (S)-3-Hydroxybutanoyl-CoA <=> Crotonoyl-CoA + H2O (R03026, EC 4.2.1.17). Catalysed by enoyl-CoA hydratase: AB284_14730; 3-hydroxyacyl-CoA dehydrogenase / enoyl-CoA hydratase / 3-hydroxybutyryl-CoA epimerase: fadJ (AB284_09815); 3-hydroxyacyl-CoA dehydrogenase / enoyl-CoA hydratase / 3-hydroxybutyryl-CoA epimerase / enoyl-CoA isomerase: fadB (AB284_03020).
- (S)-3-Hydroxybutanoyl-CoA => Acetoacetyl-CoA. (S)-3-Hydroxybutanoyl-CoA + NAD+ <=> Acetoacetyl-CoA + NADH + H+ (R01975, EC 1.1.1.35). Catalysed by 3-hydroxyacyl-CoA dehydrogenase / enoyl-CoA hydratase / 3-hydroxybutyryl-CoA epimerase: fadJ; 3-hydroxyacyl-CoA dehydrogenase / enoyl-CoA hydratase / 3-hydroxybutyryl-CoA epimerase / enoyl-CoA isomerase: fadB.
- Acetoacetyl-CoA => Acetyl-CoA. 2 Acetyl-CoA <=> CoA + Acetoacetyl-CoA (R00238, EC 2.3.1.9). Catalysed by acetyl-CoA C-acetyltransferase: AB284_07505.
